Starch and sucrose metabolism in Clostridioides difficile R20291
Subsystem of 645463.57 (emmamglass/PATHGENN), a genome-scale metabolic model of Clostridioides difficile R20291. It holds 16 reactions and 35 genes.
The model file names no subsystems; reactions are grouped by the subsystem or pathway that their identifiers have in BiGG, VMH, KEGG or MetaCyc, so a group may be only a fragment of its pathway.
The model names genes by KEGG entries, such as now:GBF35_11770. These are probably homologs, not this organism's own genes.

reaction | equation | compartment | EC | gene rule | PMID
D-Glucoside glucohydrolase | D-Glucoside + H2O <=> D-Glucose + ROH | cytosol | 3.2.1.21 | now:GBF35_11770 or noa:BKM31_32915 | -
Cellobiose Glucohydrolase | CELB + H2O <=> 2 beta-D-Glucose | cytosol | 3.2.1.21 | now:GBF35_11770 or noa:BKM31_32915 | -
R06212 | Sucrose + Protein N-pros-phosphohistidine <=> 6-Phosphosucrose + Protein histidine | cytosol | 2.7.1.69 | ljh:LJP_1694c or cac:CA_C0423 or rum:CK1_30570 or cdc:CD196_0425 | -
Beta-Fructofuranosidase | H2O + 6-Phosphosucrose <=> D-glucose-6-phosphate + D-Fructose | cytosol | 3.2.1.26 | cdc:CD196_1725 | -
Protein-N(pai)-phosphohistidine:sugar N(pai)-phosphotransferase | Maltose + Protein N-pros-phosphohistidine <=> maltose-6-phosphate + Protein histidine | cytosol | 2.7.1.69 | cdf:CD630_30300 or cdf:CD630_25100 or cdc:CD196_2894 or cdc:CD196_1199 or cdc:CD196_2357 or cdc:CD196_2845 or cdc:CD196_2848 or cdc:CD196_2815 | -
Maltose-6'-phosphate 6-phosphoglucohydrolase | H2O + maltose-6-phosphate <=> ALPHA-D-GLUCOSE + 6-O-phosphonato-alpha-D-glucopyranose | cytosol | 3.2.1.122 | cdc:CD196_2354 or elp:P12B_c3817 or pdc:CDIF630_01494 or cdf:CD630_08640 or cdc:CD196_2847 | -
maltose glucohydrolase | H2O + Maltose <=> 2 ALPHA-D-GLUCOSE | cytosol | 3.2.1.20 | bif:N288_07385 or cdc:CD196_0424 | -
R06088 | H2O + Sucrose <=> FRUCTOSE + ALPHA-D-GLUCOSE | cytosol | 3.2.1.20, 3.2.1.26, 3.2.1.48 | bif:N288_07385 or cdc:CD196_0424 or cdc:CD196_1725 | -
Alpha,Alpha-Trehalose-6-Phosphate Phosphoglucohydrolase | Trehalose 6-phosphate + H2O <=> ALPHA-D-GLUCOSE + 6-O-phosphonato-alpha-D-glucopyranose | cytosol | 3.2.1.122 | cdc:CD196_2354 or elp:P12B_c3817 or cdc:CD196_2883 or pdc:CDIF630_01494 or cdf:CD630_08640 or cdc:CD196_2847 | -
Maltose:phosphate 1-beta-D-glucosyltransferase | beta-D-Glucose 1-phosphate + ALPHA-D-GLUCOSE => Phosphate + Maltose | cytosol | 2.4.1.8 | cdc:CD196_2051 | -
Alpha,Alpha-Trehalose:Orthophosphate Beta-D-Glucosyltransferase | beta-D-Glucose 1-phosphate + ALPHA-D-GLUCOSE => Phosphate + TRHL | cytosol | 2.4.1.64 | cdc:CD196_2926 | -
rxn11965 | TRHL + Protein N-pros-phosphohistidine <=> Trehalose 6-phosphate + Protein histidine | cytosol | 2.7.1.69 | cpat:CLPA_c03700 or cdc:CD196_2894 or cpas:Clopa_0496 or cdc:CD196_2357 or cdc:CD196_2845 or cdc:CD196_2815 | -
Hexokinase | ATP + FRUCTOSE <=> ADP + H+ + 6-O-phosphonato-beta-D-fructofuranose | cytosol | 2.7.1.1, 2.7.1.4 | cdc:CD196_1726 | -
beta-D-Glucose 1-phosphate 1,6-phosphomutase | beta-D-Glucose 1-phosphate <=> beta-D-Glucose 6-phosphate | cytosol | 5.4.2.6 | cdc:CD196_2925 or cbe:Cbei_1772 or cdf:CD630_21890 | -
1,4-alpha-D-Glucan:orthophosphate alpha-D-glucosyltransferase | Amylose + Glucose-1-phosphate <=> Starch + Phosphate | cytosol | 2.4.1.1 | cdc:CD196_0835 or theu:HPC62_18380 | -
Adenosine Diphosphate Glucose Pyrophosphorylase | ATP + Glucose-1-phosphate => ADPglucose + PPi | cytosol | 2.7.7.27 | cdc:CD196_0832 or cdc:CD196_0833 | -

Genes: cdf:CD630_30300, cdf:CD630_25100, cdc:CD196_2894, cdc:CD196_1199, cdc:CD196_2357, cdc:CD196_2845, cdc:CD196_2848, cdc:CD196_2815, now:GBF35_11770, noa:BKM31_32915, ljh:LJP_1694c, cac:CA_C0423, rum:CK1_30570, cdc:CD196_0425, bif:N288_07385, cdc:CD196_0424, cdc:CD196_1725, cdc:CD196_2354, elp:P12B_c3817, pdc:CDIF630_01494, cdf:CD630_08640, cdc:CD196_2847, cdc:CD196_2883, cpat:CLPA_c03700, cpas:Clopa_0496, cdc:CD196_2925, cbe:Cbei_1772, cdf:CD630_21890, cdc:CD196_0835, theu:HPC62_18380, cdc:CD196_2051, cdc:CD196_0832, cdc:CD196_0833, cdc:CD196_2926, cdc:CD196_1726